pyrimidine deoxyribonucleosides degradation in an organism or community that the file does not name
Subsystem of Rpom_0 (C-CoMP-STC/rpom-fba), a genome-scale metabolic model of an organism or community that the file does not name. It holds 3 reactions and 3 genes.
The model file names no subsystems; reactions are grouped by the subsystem or pathway that their identifiers have in BiGG, VMH, KEGG or MetaCyc, so a group may be only a fragment of its pathway.

1. Deoxycytidine aminohydrolase, EC 3.5.4.5
   2'-deoxycytidine + H+ + H2O → ammonium + 2'-deoxyuridine  (cytosol)
   Genes: x(1141)

2. deoxyuridine:orthophosphate 2-deoxy-D-ribosyltransferase, EC 2.4.2.2, 2.4.2.3
   2'-deoxyuridine + phosphate → 2-deoxy-alpha-D-ribose 1-phosphate + uracil  (cytosol)
   Genes: x(970)

3. Thymidine:orthophosphate deoxyribosyltransferase, EC 2.4.2.2, 2.4.2.4
   phosphate + thymidine ⇌ 2-deoxy-alpha-D-ribose 1-phosphate + thymine  (cytosol)
   Genes: x(970)

Genes: x, 1141, 970